One subsystem of 504.11 (emmamglass/PATHGENN), a genome-scale metabolic model of Kingella kingae: 10 reactions and 13 genes.
The model file names no subsystems; reactions are grouped by the subsystem or pathway that their identifiers have in BiGG, VMH, KEGG or MetaCyc, so a group may be only a fragment of its pathway.
The model names genes by KEGG entries, such as kki:KKKWG1_0136. These are probably homologs, not this organism's own genes.

1. Glyoxalase Ii, EC 3.1.2.6
   (R)-S-Lactoylglutathione + H2O <-> GSH + D-Lactate + H+  (cytosol)
   Genes: kki:KKKWG1_0136 or sht:KO02_11535 or srg:XF24_00487 or kki:KKKWG1_1063

2. (R)-S-Lactoylglutathione methylglyoxal-lyase (isomerizing), EC 4.4.1.5
   (R)-S-Lactoylglutathione <-> 2-Oxopropanal + GSH  (cytosol)
   Genes: kki:KKKWG1_2056

3. (R)-Lactate:ferricytochrome-c 2-oxidoreductase, EC 1.1.2.4
   2 Cytochrome c3+ + D-Lactate <-> Pyruvate + 2 H+ + 2 Cytochrome c2+  (cytosol)
   Genes: rru:Rru_A0442

4. D-Lactate Dehydrogenase, EC 1.1.1.28
   NAD + D-Lactate <-> NADH + Pyruvate + H+  (cytosol)
   Genes: kki:KKKWG1_1556

5. NTP:pyruvate O2-phosphotransferase, EC 2.7.1.40
   NTP + Pyruvate <-> NDP + Phosphoenolpyruvate + H+  (cytosol)
   Genes: kki:KKKWG1_0896

6. Phosphoenolpyruvate Carboxylase, EC 4.1.1.31
   H2O + CO2 + Phosphoenolpyruvate <-> Phosphate + Oxaloacetate + H+  (cytosol)
   Genes: kki:KKKWG1_2070

7. L-Lactate Dehydrogenase (Ferricytochrome), EC 1.1.2.3
   2 Cytochrome c3+ + L-Lactate <-> Pyruvate + 2 H+ + 2 Cytochrome c2+  (cytosol)
   Genes: kki:KKKWG1_2032

8. Malate Dehydrogenase (Oxaloacetate Decarboxylating) (Nadp+), EC 1.1.1.40
   NADP + L-Malate <-> NADPH + CO2 + Pyruvate  (cytosol)
   Genes: kki:KKKWG1_1351

9. ATP:pyruvate, water phosphotransferase, EC 2.7.9.2
   H2O + ATP + Pyruvate -> Phosphate + AMP + Phosphoenolpyruvate + 3 H+  (cytosol)
   Genes: kki:KKKWG1_0637

10. Acetyl-CoA hydrolase, EC 3.1.2.1
   H2O + Acetyl-CoA -> CoA + Acetate + H+  (cytosol)
   Genes: dat:HRM2_15970

Subsystem: Pyruvate metabolism